Tyrosine metabolism - Methanobacterium sp. ERen5
KEGG pathway meer00350
Organism: Methanobacterium sp. ERen5 (Prokaryotes > Archaea > Methanobacteriota > Methanobacterium)
Derived from the reference map by orthology, which does not show that the pathway is active here.
Class: Metabolism > Amino acid metabolism

Reactions
- L-Tyrosine <=> 3-(4-Hydroxyphenyl)pyruvate. L-Tyrosine + 2-Oxoglutarate <=> 3-(4-Hydroxyphenyl)pyruvate + L-Glutamate (R00734, EC 2.6.1.1, 2.6.1.9). Catalysed by aspartate aminotransferase: NKF70_03085; histidinol-phosphate aminotransferase: hisC (NKF70_08625).
